Glyoxylate and dicarboxylate metabolism in Clostridium pasteurianum DSM 525 = ATCC 6013
Subsystem of KBase model GCF_000807255.1, a genome-scale metabolic model of Clostridium pasteurianum DSM 525 = ATCC 6013. It holds 12 reactions and 15 genes.
The model file names no subsystems; reactions are grouped by the subsystem or pathway that their identifiers have in BiGG, VMH, KEGG or MetaCyc, so a group may be only a fragment of its pathway.

1. (3R)-3-Hydroxybutanoyl-CoA hydro-lyase, EC 4.2.1.55
   (R)-3-Hydroxybutanoyl-CoA ⇌ H2O + Crotonyl-CoA  (cytosol)
   Genes: CLPA_RS13915 and CLPA_RS19440 and CLPA_RS05320
   KEGG R03027

2. (R)-Glycerate:NAD+ oxidoreductase, EC 1.1.1.60
   NAD + Glycerate ⇌ NADH + H+ + Tartronate semialdehyde  (cytosol)
   Genes: CLPA_RS10655 and CLPA_RS01370
   KEGG R01745

3. (R)-Glycerate:NADP+ oxidoreductase, EC 1.1.1.60
   NADP + Glycerate ⇌ NADPH + H+ + Tartronate semialdehyde  (cytosol)
   Genes: CLPA_RS10655 and CLPA_RS01370
   KEGG R01747

4. (R,R)-tartrate hydro-lyase (oxaloacetate-forming), EC 4.2.1.32
   Tartrate → H2O + Oxaloacetate  (cytosol)
   Genes: CLPA_RS17670 or CLPA_RS17675
   KEGG R00339

5. 4-hydroxy-2-oxoglutarate glyoxylate-lyase (pyruvate-forming), EC 4.1.3.16, 4.1.3.42
   4-Hydroxy-2-oxoglutarate ⇌ Pyruvate + Glyoxalate  (cytosol)
   Genes: CLPA_RS19530 and CLPA_RS02860
   KEGG R00470

6. Glycolate:NADP+ oxidoreductase, EC 1.1.1.26, 1.1.1.79
   NADP + Glycolate ⇌ NADPH + Glyoxalate + H+  (cytosol)
   Genes: CLPA_RS18695
   KEGG R00465

7. Glycolate:NAD+ oxidoreductase, EC 1.1.1.26, 1.1.1.29, 1.1.99.14
   NAD + Glycolate ⇌ NADH + Glyoxalate + H+  (cytosol)
   Genes: CLPA_RS18695
   KEGG R00717

8. isocitrate glyoxylate-lyase (succinate-forming), EC 4.1.3.1
   Succinate + Glyoxalate → Isocitrate  (cytosol)
   KEGG R00479

9. Formate:NAD+ oxidoreductase, EC 1.17.1.9, 1.2.1.2
   NAD + Formate → NADH + CO2  (cytosol)
   Genes: CLPA_RS05165
   KEGG R00519

10. 2-Phosphoglycolate phosphohydrolase, EC 3.1.3.18
   H2O + 2-Phosphoglycolate → Phosphate + Glycolate  (cytosol)
   Genes: CLPA_RS01525 and CLPA_RS10615
   KEGG R01334

11. Glycolate:oxygen 2-oxidoreductase, EC 1.1.3.15
   O2 + Glycolate → H2O2 + Glyoxalate  (cytosol)
   Genes: CLPA_RS07245 and CLPA_RS14390
   KEGG R00475

12. glycolaldehyde:NAD+ oxidoreductase, EC 1.2.1.21
   H2O + NAD + Glycolaldehyde → NADH + 2 H+ + Glycolate  (cytosol)
   KEGG R01333

Genes: CLPA_RS13915, CLPA_RS19440, CLPA_RS05320, CLPA_RS10655, CLPA_RS01370, CLPA_RS17670, CLPA_RS17675, CLPA_RS18695, CLPA_RS07245, CLPA_RS14390, CLPA_RS19530, CLPA_RS02860, CLPA_RS05165, CLPA_RS01525, CLPA_RS10615